D-Glutamine and D-glutamate metabolism in Enterococcus faecalis R712
Subsystem of 699186.6 (emmamglass/PATHGENN), a genome-scale metabolic model of Enterococcus faecalis R712. It holds 3 reactions and 4 genes.
The model file names no subsystems; reactions are grouped by the subsystem or pathway that their identifiers have in BiGG, VMH, KEGG or MetaCyc, so a group may be only a fragment of its pathway.
Identifiers like efi:OG1RF_10899 are KEGG genes, often of other species, which seem to stand in for this genome's matching genes.

reaction | equation | compartment | EC | gene rule | PMID
rxn00193_c: Glutamate Racemase | L-Glutamate <-> D-Glutamate | cytosol | 5.1.1.3 | efi:OG1RF_10899 | -
rxn02008_c: UDP-N-acetylmuramoyl-L-alanine:D-glutamate ligase(ADP-forming) | UDP-N-acetylmuramoyl-L-alanine + D-Glutamate + ATP -> UDP-N-acetylmuramoyl-L-alanyl-D-glutamate + ADP + Phosphate + H+ | cytosol | 6.3.2.9 | efi:OG1RF_10726 | -
rxn02286_c: UDP-N-acetylmuramate:L-alanine ligase (ADP-forming) | ATP + L-Alanine + UDP-MurNAc -> ADP + Phosphate + H+ + UDP-N-acetylmuramoyl-L-alanine | cytosol | 6.3.2.8 | metz:METMT2_0819 or efa:EF1908 | -

Genes: efi:OG1RF_10726, efi:OG1RF_10899, metz:METMT2_0819, efa:EF1908